One subsystem of filtered-Reactions.tbl (DriesClose/Validation-PaRMMoSaHN), a genome-scale metabolic model of an organism or community that the file does not name: 18 reactions and 9 genes.

- 2-Phospho-D-glycerate <=> H2O + Phosphoenolpyruvate in the cytosol. 2-phospho-D-glycerate hydro-lyase (phosphoenolpyruvate-forming) (EC 4.2.1.11), encoded by HFBJIN_03275 or HFBJIN_14035.
- H+ + ADP + Phosphoenolpyruvate => Pyruvate + ATP in the cytosol. ATP:pyruvate 2-O-phosphotransferase (EC 2.7.1.40), encoded by HFBJIN_02740 or HFBJIN_24670.
- H+ + Phosphoenolpyruvate + GDP => Pyruvate + GTP in the cytosol. GTP:pyruvate 2-O-phosphotransferase (EC 2.7.1.40), encoded by HFBJIN_02740 or HFBJIN_24670.
- H+ + Phosphoenolpyruvate + CDP => Pyruvate + CTP in the cytosol. CTP:pyruvate 2-O-phosphotransferase (EC 2.7.1.40), encoded by HFBJIN_02740 or HFBJIN_24670.
- H+ + UDP + Phosphoenolpyruvate => Pyruvate + UTP in the cytosol. UTP:pyruvate 2-O-phosphotransferase (EC 2.7.1.40), encoded by HFBJIN_02740 or HFBJIN_24670.
- H+ + Phosphoenolpyruvate + IDP => Pyruvate + ITP in the cytosol. ITP:pyruvate 2-O-phosphotransferase (EC 2.7.1.40), encoded by HFBJIN_02740 or HFBJIN_24670.
- H+ + Phosphoenolpyruvate + dADP => Pyruvate + dATP in the cytosol. dATP:pyruvate 2-O-phosphotransferase (EC 2.7.1.40), encoded by HFBJIN_02740 or HFBJIN_24670.
- H+ + Phosphoenolpyruvate + dGDP => Pyruvate + dGTP in the cytosol. dGTP:pyruvate 2-O-phosphotransferase (EC 2.7.1.40), encoded by HFBJIN_02740 or HFBJIN_24670.
- H+ + Phosphoenolpyruvate + NDP => Pyruvate + NTP in the cytosol. NTP:pyruvate O2-phosphotransferase (EC 2.7.1.40), encoded by HFBJIN_02740 or HFBJIN_24670.
- D-fructose-1,6-bisphosphate <=> Glycerone-phosphate + Glyceraldehyde3-phosphate in the cytosol. D-fructose-1,6-bisphosphate D-glyceraldehyde-3-phosphate-lyase (glycerone-phosphate-forming) (EC 4.1.2.13, 4.1.2.7), encoded by HFBJIN_09820.
- Glyceraldehyde3-phosphate <=> Glycerone-phosphate in the cytosol. D-glyceraldehyde-3-phosphate aldose-ketose-isomerase (EC 5.3.1.1), encoded by HFBJIN_03260.
- Sedoheptulose 1,7-bisphosphate <=> Glycerone-phosphate + D-Erythrose4-phosphate in the cytosol. Sedoheptulose 1,7-bisphosphate D-glyceraldehyde-3-phosphate-lyase (EC 4.1.2.13, 4.1.2.7), encoded by HFBJIN_09820.
- D-fructose-1-phosphate <=> Glycerone-phosphate + D-Glyceraldehyde in the cytosol. D-Fructose 1-phosphate D-glyceraldehyde-3-phosphate-lyase (EC 4.1.2.13, 4.1.2.7), encoded by HFBJIN_09820.
- 1,6-di-O-phosphonato-beta-D-fructofuranose <=> Glycerone-phosphate + Glyceraldehyde3-phosphate in the cytosol. beta-D-fructose-1,6-bisphosphate D-glyceraldehyde-3-phosphate-lyase (glycerone-phosphate-forming) (EC 4.1.2.13, 4.1.2.7), encoded by HFBJIN_09820.
- Phosphate + NAD + Glyceraldehyde3-phosphate <=> H+ + NADH + 1,3-Bisphospho-D-glycerate in the cytosol. D-Glyceraldehyde-3-phosphate:NAD+ oxidoreductase(phosphorylating) (EC 1.2.1.12), encoded by HFBJIN_03250.
- ATP + 3-Phosphoglycerate <=> ADP + 1,3-Bisphospho-D-glycerate in the cytosol. ATP:3-phospho-D-glycerate 1-phosphotransferase (EC 2.7.2.3), encoded by HFBJIN_03255.
- 2-Phospho-D-glycerate <=> 3-Phosphoglycerate in the cytosol. 2-Phospho-D-glycerate 2,3-phosphomutase (EC 5.4.2.12), encoded by HFBJIN_03265.
- 3-Phospho-D-erythronate <=> H2O + Phosphoenol-4-deoxy-3-tetrulosonate in the cytosol. 3-Phospho-D-erythronate hydro-lyase (EC 4.2.1.11), encoded by HFBJIN_03275 or HFBJIN_14035.

Genes: HFBJIN_02740, HFBJIN_24670, HFBJIN_03275, HFBJIN_14035, HFBJIN_03260, HFBJIN_03250, HFBJIN_09820, HFBJIN_03255, HFBJIN_03265

Subsystem: PWY-8404